TBepi2057Balanced (celawson87/reverseEcology): Peptidoglycan Biosynthesis|Photorespiration (oxidative C2 cycle)|Glutamine synthetases|Peptidoglycan Biosynthesis 2|Glutamine, Glutamate, Aspartate and Asparagine Biosynthesis|Ammonia assimilation
Organism: an organism or community that the file does not name
3 reactions and 2 genes.

reaction | equation | compartment | EC | gene rule | PMID
Undecaprenyl-diphospho-N-acetylmuramoyl-(N-acetylglucosamine)- | ATP + NH3 + Undecaprenyl-diphospho-N-acetylmuramoyl--N-acetylglucosamine-L-ala-D-glu-meso-2-6-diaminopimeloyl-D-ala-D-ala -> ADP + H+ + Phosphate + Undecaprenyl-diphospho-N-acetylmuramoyl-(N-acetylglucosamine)-L-alanyl-D-glutaminyl-meso-2,6-diaminopimeloyl-D-alanyl-D-alanine | cytoplasm | 6.3.1.2 | kb|g.250088.CDS.339 or kb|g.250088.CDS.583 | -
Undecaprenyl-diphospho-N-acetylmuramoyl-(N-acetylglucosamine)- | ATP + NH3 + Undecaprenyl-diphospho-N-acetylmuramoyl-(N-acetylglucosamine)-L-alanyl-gamma-D-glutamyl-L-lysyl-D-alanyl-D-alanine -> ADP + H+ + Phosphate + Undecaprenyl-diphospho-N-acetylmuramoyl-(N-acetylglucosamine)-L-alanyl-D-isoglutaminyl-L-lysyl-D-alanyl-D-alanine | cytoplasm | 6.3.1.2 | kb|g.250088.CDS.339 or kb|g.250088.CDS.583 | -
Undecaprenyl-diphospho-N-acetylmuramoyl-(N-acetylglucosamine)- | ATP + NH3 + Undecaprenyl-diphospho-N-acetylmuramoyl-(N-acetylglucosamine)-L-alanyl-D-glutamyl-L-lysyl-D-alanyl-D-alanine -> ADP + H+ + Phosphate + Undecaprenyl-diphospho-N-acetylmuramoyl-(N-acetylglucosamine)-L-alanyl-D-glutaminyl-L-lysyl-D-alanyl-D-alanine | cytoplasm | 6.3.1.2 | kb|g.250088.CDS.339 or kb|g.250088.CDS.583 | -